A KEGG organism pathway
Organism: Streptococcus salivarius NCTC 8618 (Prokaryotes > Bacteria > Bacilli > Streptococcus)
The steps and any description are KEGG's general ones. This genome's genes are matched to them by orthology.

## Reactions
Protoporphyrin => Heme. Protoporphyrin + Fe2+ <=> Heme + 2 H+ (R00310, EC 4.98.1.1). Catalysed by protoporphyrin/coproporphyrin ferrochelatase: SSAL8618_05640.
Coproporphyrin III => Fe-coproporphyrin III. Fe-coproporphyrin III + 2 H+ <=> Coproporphyrin III + Fe2+ (R11329, EC 4.99.1.9). Catalysed by protoporphyrin/coproporphyrin ferrochelatase: SSAL8618_05640.

This pathway is Porphyrin metabolism - Streptococcus salivarius NCTC 8618.
KEGG pathway strs00860
Class: Metabolism > Metabolism of cofactors and vitamins

Porphyrins are a group of chemical compounds with the backbone ring structure consisting of four linked pyrrole units. Metal complexes of porphyrins, as well as those of corrinoids with the one-carbon shorter ring structure, play important biological roles. They include iron-containing heme, magnesium-containing chlorophyll, nickel-containing coenzyme F430 and cobalt-containing cobamide (such as vitamin B12 coenzyme) as shown in this map.
